A KEGG organism pathway
Organism: Pteropus vampyrus (Indian flying fox) (Eukaryotes > Animals > Mammals > Chiroptera)
Genes are placed on KEGG's reference pathway by orthology. The organism may not use every step.

Interactions and regulation (reference wiring, genes placed by orthology)
- 120619218 [CFH] inhibits the complex of C3 + CFB.
- MBL2/120609590 [MBL] binds MASP1/MASP2.
- MASP1/MASP2 activates C4A.
- The complex of C4A + C2 activates C3.
- C3 activates C5 and C3AR1.
- C5 activates C5AR1.
- CFD binds the complex of C3 + CFB.
- The complex of C1S + C1R + C1QA/C1QB/C1QC activates C4A.
- PLG inhibits C3.
- CFI inhibits C3.
- FMLP is linked to 120583989 [FPRL]/120583992 [FPRL]/120586580 [FPRL] (relation type not given).
- ICAM1 binds the complex of ITGB2 + ITGAL/ITGAM.
- 120617677 [SELP] binds SELPLG.
- Lipoteichoic acid is linked to PTAFR (relation type not given).
- PTAFR indirectly activates IL10.

Genes
- KRT18 (120602228): keratin, type I cytoskeletal 18 [K07604]
- 120611127: keratin, type I cytoskeletal 17 [K07604]
- KRT15 (120611128): keratin, type I cytoskeletal 15 [K07604]
- 120611129: LOW QUALITY PROTEIN: keratin, type I cytoskeletal 13-like [K07604]
- KRT19 (120611130): keratin, type I cytoskeletal 19 [K07604]
- 120611131: keratin, type I cuticular Ha7-like [K07604]
- 120611132: keratin, type I cuticular Ha7-like [K07604]
- 120611133: keratin, type I cuticular Ha3-I-like [K07604]
- 120611134: keratin, type I cuticular Ha4 [K07604]
- 120611135: keratin, type I cuticular Ha3-I [K07604]
- KRT39 (120611142): keratin, type I cytoskeletal 39 [K07604]
- KRT12 (120611143): keratin, type I cytoskeletal 12 [K07604]
- KRT40 (120611144): keratin, type I cytoskeletal 40 [K07604]
- KRT23 (120611145): keratin, type I cytoskeletal 23 [K07604]
- KRT10 (120611158): LOW QUALITY PROTEIN: keratin, type I cytoskeletal 10 [K07604]
- KRT24 (120611159): keratin, type I cytoskeletal 24 [K07604]
- 120611282: keratin, type I cytoskeletal 42 [K07604]
- 120611285: keratin, type I cytoskeletal 20-like [K07604]
- 120611296: keratin, type I cytoskeletal 16 [K07604]
- 120611297: LOW QUALITY PROTEIN: keratin, type I cytoskeletal 14-like [K07604]
- KRT36 (120611298): keratin, type I cuticular Ha6 [K07604]
- KRT35 (120611299): keratin, type I cuticular Ha5 [K07604]
- KRT32 (120611300): keratin, type I cuticular Ha2 [K07604]
- 120611301: keratin, type I cuticular Ha8-like [K07604]
- 120611302: keratin, type I cuticular Ha1 [K07604]
- KRT28 (120611305): keratin, type I cytoskeletal 28 [K07604]
- KRT27 (120611306): keratin, type I cytoskeletal 27 isoform X1 [K07604]
- KRT26 (120611307): keratin, type I cytoskeletal 26 isoform X1 [K07604]
- KRT25 (120611308): keratin, type I cytoskeletal 25 [K07604]
- FGG (120613423): fibrinogen gamma chain isoform X1 [K03905]
- C3 (120615453): complement C3 [K03990]
- CFB (120618897): complement factor B [K01335; EC 3.4.21.47]
- CFD (120583677): complement factor D [K01334; EC 3.4.21.46]
- 120619218: complement factor H-like isoform X1 [K04004]
- MBL2 (120609375): mannose-binding protein C [K03991]
- 120609590: mannose-binding protein A-like [K03991]
- MASP1 (120592859): mannan-binding lectin serine protease 1 isoform X1 [K03992; EC 3.4.21.-]
- MASP2 (120585827): mannan-binding lectin serine protease 2 isoform X1 [K03993; EC 3.4.21.104]
- C1QA (120596078): complement C1q subcomponent subunit A isoform X1 [K03986]
- C1QB (120596101): complement C1q subcomponent subunit B [K03987]
- C1QC (120596079): complement C1q subcomponent subunit C [K03988]
- C1R (120611679): complement C1r subcomponent [K01330; EC 3.4.21.41]
- C1S (120611678): complement C1s subcomponent isoform X1 [K01331; EC 3.4.21.42]
- C2 (120618902): complement C2 [K01332; EC 3.4.21.43]
- C4A (120618894): complement C4-A [K03989]
- C5 (120605770): complement C5 [K03994]
- C3AR1 (120611692): C3a anaphylatoxin chemotactic receptor [K04009]
- C5AR1 (120617902): C5a anaphylatoxin chemotactic receptor 1 [K04010]
- FCGR1A (120585164): high affinity immunoglobulin gamma Fc receptor I isoform X1 [K06498]
- 120584192: low affinity immunoglobulin gamma Fc region receptor II-like isoform X1 [K12560]
- 120584194: low affinity immunoglobulin gamma Fc region receptor III-B-like isoform X1 [K06463]
- FCAR (120598377): LOW QUALITY PROTEIN: immunoglobulin alpha Fc receptor [K06513]
- 120583989: N-formyl peptide receptor 2-like [K04173]
- 120583992: N-formyl peptide receptor 2-like [K04173]
- 120586580: N-formyl peptide receptor 2-like [K04173]
- PLG (120618261): plasminogen [K01315; EC 3.4.21.7]
- CFI (120591239): complement factor I [K01333; EC 3.4.21.45]
- SELPLG (120601958): P-selectin glycoprotein ligand 1 isoform X1 [K06544]
- 120617677: P-selectin [K06496]
- ICAM1 (120610878): intercellular adhesion molecule 1 [K06490]
- ITGAL (120620083): integrin alpha-L isoform X1 [K05718]
- ITGAM (120620048): integrin alpha-M isoform X1 [K06461]
- ITGB2 (120584403): integrin beta-2 [K06464]
- 120614462: beta-defensin 103A-like [K23126]
- 120614441: alpha-defensin 1-like [K05230]
- 120582302: cathelicidin antimicrobial peptide [K13916]
- DSG1 (120589228): desmoglein-1 [K07596]
- 120589132: T-cell receptor beta chain V region [K10785]
- 120597570: HLA class II histocompatibility antigen, DR alpha chain [K06752]
- 120597603: HLA class II histocompatibility antigen, DP beta 1 chain-like [K06752]
- 120597605: HLA class II histocompatibility antigen, DO beta chain [K06752]
- 120597654: HLA class II histocompatibility antigen, DO alpha chain isoform X1 [K06752]
- 120597655: HLA class II histocompatibility antigen, DQ beta 1 chain-like isoform X1 [K06752]
- 120597657: HLA class II histocompatibility antigen, DM alpha chain isoform X1 [K06752]
- 120597658: HLA class II histocompatibility antigen, DM beta chain [K06752]
- 120597659: boLa class II histocompatibility antigen, DQB*0101 beta chain-like isoform X1 [K06752]
- 120597661: HLA class II histocompatibility antigen, DQ alpha 2 chain-like [K06752]
- 120597662: HLA class II histocompatibility antigen, DO beta chain-like [K06752]
- 120597678: LOW QUALITY PROTEIN: DLA class II histocompatibility antigen, DR-1 beta chain-like [K06752]
- 120597680: HLA class II histocompatibility antigen, DQ alpha 2 chain-like [K06752]
- PTAFR (120596288): platelet-activating factor receptor isoform X1 [K04279]
- IL10 (120618001): interleukin-10 isoform X1 [K05443]

Compounds on the reference map, across all species
FMLP; Lipoteichoic acid

This pathway is Staphylococcus aureus infection - Pteropus vampyrus (Indian flying fox).
KEGG pathway pgig05150
Class: Human Diseases > Infectious disease: bacterial

Staphylococcus aureus can cause multiple forms of infections ranging from superficial skin infections to food poisoning and life-threatening infections. The organism has several ways to divert the effectiveness of the immune system: secreting immune modulating proteins that inhibit complement activation and neutrophil chemotaxis or lysis, modulating the sensitivity to cationic antimicrobial peptides (such as defensin) by increasing the positive net charge of its cytoplasmic membrane, and expression of superantigens that prevent development of a normal immune response or cause an emetic response when ingested.

Related pathways
- Complement and coagulation cascades; T cell receptor signaling pathway; B cell receptor signaling pathway
